One subsystem of SRR9275443.asm1 (Gibbons-Lab/2021_microbiome_course_data), a genome-scale metabolic model of an organism or community that the file does not name: 4 reactions and 1 gene.
The model file names no subsystems; reactions are grouped by the subsystem or pathway that their identifiers have in BiGG, VMH, KEGG or MetaCyc, so a group may be only a fragment of its pathway.

1. Hydroxymethylglutaryl CoA reductase, EC 1.1.1.34
   CoA + R Mevalonate + 2 NADP+ <-> 2 H+ + Hydroxymethylglutaryl CoA + 2 NADPH  (cytosol)

2. Mevalonate kinase  atp, EC 2.7.1.36
   ATP + R Mevalonate -> R 5 Phosphomevalonate + ADP + H+  (cytosol)
   Genes: k141_42_6

3. Phosphomevalonate kinase, EC 2.7.4.2
   R 5 Phosphomevalonate + ATP -> R 5 Diphosphomevalonate + ADP  (cytosol)

4. Diphosphomevalonate decarboxylase, EC 4.1.1.33
   R 5 Diphosphomevalonate + ATP -> ADP + CO2 + Isopentenyl diphosphate + Phosphate  (cytosol)

Subsystem: Sterol Biosynthesis